Tryptophan metabolism in Staphylococcus aureus subsp aureus 21331
Subsystem of AGORA2 Staphylococcus aureus subsp aureus 21331, a genome-scale metabolic model of Staphylococcus aureus subsp aureus 21331, version 2.01. It holds 9 reactions and 14 genes.

1. Acetyl Coenzyme A C-Acetyltransferase (ACACT1r), EC 2.3.1.9
   2 Acetyl-CoA <-> Acetoacetyl-CoA + CoA  (cytosol)
   Genes: (SA21331_RS09645 or SA21331_RS14775 or SA21331_RS11655) or (SA21331_RS09645 or SA21331_RS14775)
   Rhea 21039; KEGG R00238; MetaNetX MNXR95194

2. anthranilate synthase (ANS), EC 4.1.3.27
   chorismate + L-glutamine -> anthranilate + L-glutamate + H+ + Pyruvate  (cytosol)
   Genes: 904766.3.1108_1.peg or 904766.3.1109_2.peg
   MetaNetX MNXR32743

3. anthranilate phosphoribosyltransferase (ANPRT), EC 2.4.2.18
   anthranilate + 5-Phospho-alpha-D-ribose 1-diphosphate -> Diphosphate + N-(5-Phospho-D-ribosyl)anthranilate  (cytosol)
   Genes: 904766.3.1110_5.peg
   MetaNetX MNXR68365

4. phosphoribosylanthranilate isomerase (PRAI), EC 5.3.1.24
   N-(5-Phospho-D-ribosyl)anthranilate <-> 1-(2-Carboxyphenylamino)-1-deoxy-D-ribulose 5-phosphate  (cytosol)
   Genes: 904766.3.1112_6.peg
   MetaNetX MNXR4422

5. indole-3-glycerol-phosphate synthase (IGPS), EC 4.1.1.48
   1-(2-Carboxyphenylamino)-1-deoxy-D-ribulose 5-phosphate + H+ -> C-(3-Indolyl)-glycerol 3-phosphate + CO2 + H2O  (cytosol)
   Genes: 904766.3.1111_9.peg
   MetaNetX MNXR3091

6. tryptophan synthase (indoleglycerol phosphate) (TRPS1), EC 4.2.1.20
   C-(3-Indolyl)-glycerol 3-phosphate + L-serine -> Glyceraldehyde 3-phosphate + H2O + L-tryptophan  (cytosol)
   Genes: 904766.3.1113_11.peg or 904766.3.1114_10.peg
   MetaNetX MNXR7565

7. (1S,2R)-1-C-(indol-3-yl)glycerol 3-phosphate (TRPS3r), EC 4.2.1.20
   C-(3-Indolyl)-glycerol 3-phosphate <-> Glyceraldehyde 3-phosphate + Indole  (cytosol)
   Genes: SA21331_RS09480 and SA21331_RS09475
   MetaNetX MNXR9546

8. tryptophan synthase (indole) (TRPS2), EC 4.2.1.122, 4.2.1.20
   Indole + L-serine -> H2O + L-tryptophan  (cytosol)
   Genes: SA21331_RS09475 and SA21331_RS09480

9. anthranilate synthase 2 (ANS2), EC 4.1.3.27
   chorismate + Ammonium -> anthranilate + H2O + H+ + Pyruvate  (cytosol)
   Genes: SA21331_RS09455 and SA21331_RS09450
   MetaNetX MNXR81688